Halomonas_elongata_ModelV2 (EnuhBlaise/Halomonas-elongata-Genome-Scale-Model): Cofactor and Prosthetic Group Biosynthesis
Organism: Halomonas elongata
146 reactions and 143 genes.
The model file names no subsystems; reactions are grouped by the subsystem or pathway that their identifiers have in BiGG, VMH, KEGG or MetaCyc, so a group may be only a fragment of its pathway.

1. 4-amino-4-deoxychorismate synthase (ADCS), EC 2.6.1.85
   Chorismate + L-Glutamine -> 4-amino-4-deoxychorismate + L-Glutamate  (cytosol)
   Genes: fig_6666666_879901_peg_522 or (fig_6666666_879901_peg_2922 and fig_6666666_879901_peg_522)

2. 4-aminobenzoate synthase (ADCL), EC 4.1.3.38
   4-amino-4-deoxychorismate -> 4-Aminobenzoate + H+ + Pyruvate  (cytosol)
   Genes: fig_6666666_879901_peg_1980 or fig_6666666_879901_peg_1981

3. 1-deoxy-D-xylulose 5-phosphate synthase (DXPS), EC 2.2.1.7
   Glyceraldehyde 3-phosphate + H+ + Pyruvate -> CO2 + 1-deoxy-D-xylulose 5-phosphate  (cytosol)
   Genes: fig_6666666_879901_peg_2983

4. 1-deoxy-D-xylulose reductoisomerase (DXPRIi), EC 1.1.1.267
   1-deoxy-D-xylulose 5-phosphate + H+ + NADPH -> 2-C-methyl-D-erythritol 4-phosphate + NADP+  (cytosol)
   Genes: fig_6666666_879901_peg_1735

5. 2-C-methyl-D-erythritol 4-phosphate cytidylyltransferase (MEPCT), EC 2.7.7.60
   2-C-methyl-D-erythritol 4-phosphate + CTP + H+ -> 4-(cytidine 5'-diphospho)-2-C-methyl-D-erythritol + Diphosphate  (cytosol)
   Genes: fig_6666666_879901_peg_2722

6. 4-(cytidine 5'-diphospho)-2-C-methyl-D-erythritol kinase (CDPMEK), EC 2.7.1.148
   4-(cytidine 5'-diphospho)-2-C-methyl-D-erythritol + ATP -> 2-phospho-4-(cytidine 5'-diphospho)-2-C-methyl-D-erythritol + ADP + H+  (cytosol)
   Genes: fig_6666666_879901_peg_3715

7. 2-C-methyl-D-erythritol 2,4-cyclodiphosphate synthase (MECDPS), EC 4.6.1.12
   2-phospho-4-(cytidine 5'-diphospho)-2-C-methyl-D-erythritol -> 2-C-methyl-D-erythritol 2,4-cyclodiphosphate + CMP  (cytosol)
   Genes: fig_6666666_879901_peg_2723

8. Pyridoxine 5'-phosphate synthase (PDX5PS)
   1-deoxy-D-xylulose 5-phosphate + NAD+ + O-Phospho-4-hydroxy-L-threonine -> CO2 + H+ + 2 H2O + NADH + Pyridoxine 5'-phosphate + Phosphate  (cytosol)
   Genes: fig_6666666_879901_peg_1818 and fig_6666666_879901_peg_2442

9. Pyridoxine 5'-phosphate oxidase (PDX5POi), EC 1.4.3.5
   O2 + Pyridoxine 5'-phosphate -> Hydrogen peroxide + Pyridoxal 5'-phosphate  (cytosol)
   Genes: fig_6666666_879901_peg_1997 or fig_6666666_879901_peg_229

10. D-alanine transaminase (ALATA_D2)
   D-Alanine + Pyridoxal 5'-phosphate -> Pyridoxamine 5'-phosphate + Pyruvate  (cytosol)
   Genes: fig_6666666_879901_peg_2740

11. Pyridoxamine 5'-phosphate oxidase (PYAM5PO), EC 1.4.3.5
   H2O + O2 + Pyridoxamine 5'-phosphate -> Hydrogen peroxide + Ammonium + Pyridoxal 5'-phosphate  (cytosol)
   Genes: fig_6666666_879901_peg_1997 or fig_6666666_879901_peg_229

12. Alanine transaminase (ALATA_L2)
   L-Alanine + Pyridoxal 5'-phosphate -> Pyridoxamine 5'-phosphate + Pyruvate  (cytosol)
   Genes: fig_6666666_879901_peg_2740

13. Pyridoxal 5-phosphate phosphatase (PYDXPP), EC 3.1.3.74
   H2O + Pyridoxal 5'-phosphate -> Phosphate + Pyridoxal  (cytosol)
   Genes: fig_6666666_879901_peg_3540

14. Pyridoxal kinase (PYDXK), EC 2.7.1.35
   ATP + Pyridoxal -> ADP + H+ + Pyridoxal 5'-phosphate  (cytosol)

15. Thiazole phosphate synthesis (THZPSN)
   ATP + L-Cysteine + 1-deoxy-D-xylulose 5-phosphate + L-Tyrosine -> 4-Methyl-5-(2-phosphoethyl)-thiazole + L-Alanine + AMP + CO2 + H+ + H2O + Diphosphate + 4-Hydroxy-benzyl alcohol  (cytosol)
   Genes: fig_6666666_879901_peg_1123 or fig_6666666_879901_peg_1441 or fig_6666666_879901_peg_2232 or fig_6666666_879901_peg_2757 or (fig_6666666_879901_peg_1123 and fig_6666666_879901_peg_1412) or (fig_6666666_879901_peg_1412 and fig_6666666_879901_peg_3708) or (fig_6666666_879901_peg_1123 and fig_6666666_879901_peg_1412 and fig_6666666_879901_peg_3708) or (fig_6666666_879901_peg_1705 and fig_6666666_879901_peg_2161 and fig_6666666_879901_peg_514 and fig_6666666_879901_peg_665)

16. Thiamine-phosphate diphosphorylase (TMPPP), EC 2.5.1.3
   2-Methyl-4-amino-5-hydroxymethylpyrimidine diphosphate + 4-Methyl-5-(2-phosphoethyl)-thiazole + H+ -> Diphosphate + Thiamin monophosphate  (cytosol)
   Genes: fig_6666666_879901_peg_3190

17. Thiamine-phosphate kinase (TMPK), EC 2.7.4.16
   ATP + Thiamin monophosphate -> ADP + Thiamine diphosphate  (cytosol)
   Genes: fig_6666666_879901_peg_1123 or fig_6666666_879901_peg_2757

18. Thiamin pyrophosphatase (TDP), EC 3.6.1.15
   H2O + Thiamine diphosphate -> H+ + Phosphate + Thiamin monophosphate  (cytosol)
   Genes: fig_6666666_879901_peg_3586

19. Thiazole phosphate synthesis (THZPSN3)
   ATP + Dehydroglycine + 1-deoxy-D-xylulose 5-phosphate + H+ + IscS with bound sulfur + NADPH -> 4-Methyl-5-(2-phosphoethyl)-thiazole + AMP + CO2 + 2 H2O + IscS sulfur acceptor protein + NADP+ + Diphosphate  (cytosol)
   Genes: fig_6666666_879901_peg_3190 or (fig_6666666_879901_peg_1123 and fig_6666666_879901_peg_1412) or (fig_6666666_879901_peg_1412 and fig_6666666_879901_peg_3708) or (fig_6666666_879901_peg_3028 and fig_6666666_879901_peg_3190) or (fig_6666666_879901_peg_1123 and fig_6666666_879901_peg_1412 and fig_6666666_879901_peg_3708)

20. ISC Cysteine desulfuration (ICYSDS)
   L-Cysteine + IscS sulfur acceptor protein -> L-Alanine + IscS with bound sulfur  (cytosol)
   Genes: fig_6666666_879901_peg_1412

21. ISC [2Fe-2S] regeneration (I2FE2SR)
   [2Fe-1S] desulfurated iron-sulfur cluster + IscS with bound sulfur + IscU scaffold protein -> 4 H+ + IscS sulfur acceptor protein + IscU with bound [2Fe-2S] cluster  (cytosol)
   Genes: fig_6666666_879901_peg_1412

22. ISC [2Fe-2S] Synthesis II (I2FE2SS2)
   FADH2 + 2 Fe2+ + 2 IscS with bound sulfur + IscU with bound [2Fe-2S] cluster -> FAD + 6 H+ + 2 IscS sulfur acceptor protein + IscU with two bound [2Fe-2S] clusters  (cytosol)
   Genes: fig_6666666_879901_peg_1412

23. ISC [4Fe-4S] Reduction (I4FE4SR)
   FADH2 + 2 H+ + IscU with two bound [2Fe-2S] clusters -> FAD + IscU with bound [4Fe-4S] cluster  (cytosol)

24. ISC [4Fe-4S] Transfer (I4FE4ST)
   4 H+ + IscU with bound [4Fe-4S] cluster -> [4Fe-4S] iron-sulfur cluster + IscU scaffold protein  (cytosol)
   Genes: fig_6666666_879901_peg_1413

25. Lipoate synthase (LIPOS)
   [4Fe-4S] iron-sulfur cluster + 2 S-Adenosyl-L-methionine + H+ + NAD+ + Octanoate (protein bound) -> [2Fe-2S] iron-sulfur cluster + 2 5'-Deoxyadenosine + 2 Fe2+ + Lipoate (protein bound) + 2 L-Methionine + NADH  (cytosol)
   Genes: fig_6666666_879901_peg_126

26. Biotin synthase (BTS5)
   [2Fe-2S] iron-sulfur cluster + S-Adenosyl-L-methionine + Dethiobiotin -> [2Fe-1S] desulfurated iron-sulfur cluster + Biotin + 5'-Deoxyadenosine + H+ + L-Methionine  (cytosol)
   Genes: fig_6666666_879901_peg_2324

27. SUF [2Fe-2S] regeneration (S2FE2SR)
   [2Fe-1S] desulfurated iron-sulfur cluster + ATP + H2O + SufBCD scaffold complex + SufSE with bound sulfur -> ADP + 5 H+ + Phosphate + SufBCD with bound [2Fe-2S] cluster + SufSE sulfur acceptor complex  (cytosol)
   Genes: (fig_6666666_879901_peg_214 and fig_6666666_879901_peg_2549 and fig_6666666_879901_peg_2550) or (fig_6666666_879901_peg_214 and fig_6666666_879901_peg_2548 and fig_6666666_879901_peg_2549 and fig_6666666_879901_peg_2550) or (fig_6666666_879901_peg_214 and fig_6666666_879901_peg_2549 and fig_6666666_879901_peg_2550 and fig_6666666_879901_peg_2551) or (fig_6666666_879901_peg_214 and fig_6666666_879901_peg_2548 and fig_6666666_879901_peg_2549 and fig_6666666_879901_peg_2550 and fig_6666666_879901_peg_2551)

28. SUF [2Fe-2S] Synthesis II (S2FE2SS2)
   ATP + FADH2 + 2 Fe2+ + H2O + SufBCD with bound [2Fe-2S] cluster + 2 SufSE with bound sulfur -> ADP + FAD + 7 H+ + Phosphate + SufBCD with two bound [2Fe-2S] clusters + 2 SufSE sulfur acceptor complex  (cytosol)
   Genes: (fig_6666666_879901_peg_214 and fig_6666666_879901_peg_2549 and fig_6666666_879901_peg_2550) or (fig_6666666_879901_peg_214 and fig_6666666_879901_peg_2548 and fig_6666666_879901_peg_2549 and fig_6666666_879901_peg_2550) or (fig_6666666_879901_peg_214 and fig_6666666_879901_peg_2549 and fig_6666666_879901_peg_2550 and fig_6666666_879901_peg_2551) or (fig_6666666_879901_peg_214 and fig_6666666_879901_peg_2548 and fig_6666666_879901_peg_2549 and fig_6666666_879901_peg_2550 and fig_6666666_879901_peg_2551)

29. SUF [4Fe-4S] Reduction (S4FE4SR)
   FADH2 + 2 H+ + SufBCD with two bound [2Fe-2S] clusters -> FAD + SufBCD with bound [4Fe-4S] cluster  (cytosol)
   Genes: (fig_6666666_879901_peg_2549 and fig_6666666_879901_peg_2550) or (fig_6666666_879901_peg_2548 and fig_6666666_879901_peg_2549 and fig_6666666_879901_peg_2550)

30. SUF [4Fe-4S] Transfer (S4FE4ST)
   4 H+ + SufBCD with bound [4Fe-4S] cluster -> [4Fe-4S] iron-sulfur cluster + SufBCD scaffold complex  (cytosol)
   Genes: fig_6666666_879901_peg_2548 and fig_6666666_879901_peg_2549 and fig_6666666_879901_peg_2550

31. SUF Cysteine desulfuration (SCYSDS)
   L-Cysteine + SufSE sulfur acceptor complex -> L-Alanine + SufSE with bound sulfur  (cytosol)
   Genes: fig_6666666_879901_peg_214 or (fig_6666666_879901_peg_214 and fig_6666666_879901_peg_2551)

32. SUF [2Fe-2S] Transfer (S2FE2ST)
   4 H+ + SufBCD with bound [2Fe-2S] cluster -> [2Fe-2S] iron-sulfur cluster + SufBCD scaffold complex  (cytosol)
   Genes: fig_6666666_879901_peg_2548 and fig_6666666_879901_peg_2549 and fig_6666666_879901_peg_2550

33. Biotin synthase (BTS3r), EC 2.8.1.6
   Dethiobiotin + 2 Sulfur <-> Biotin + Hydrogen sulfide  (cytosol)

34. 5'-deoxyadenosine nuclosidase (5DOAN)
   5'-Deoxyadenosine + H2O -> 5'-deoxyribose + Adenine  (cytosol)
   Genes: fig_6666666_879901_peg_1304

35. Ferrochelatase (FCLT), EC 4.99.1.1
   Fe2+ + Protoporphyrin -> 2 H+ + Protoheme  (cytosol)
   Genes: fig_6666666_879901_peg_1781

36. Heme O synthase (HEMEOS), EC 2.5.1.-
   Farnesyl diphosphate + H2O + Protoheme -> Heme O + Diphosphate  (cytosol)
   Genes: fig_6666666_879901_peg_2221 or fig_6666666_879901_peg_310

37. Sirohydrochlorin ferrochelatase (SHCHF), EC 4.99.1.4
   Fe2+ + Sirohydrochlorin -> 3 H+ + Siroheme  (cytosol)
   Genes: fig_6666666_879901_peg_2119 or fig_6666666_879901_peg_60

38. ISC [2Fe-2S] Transfer (I2FE2ST)
   4 H+ + IscU with bound [2Fe-2S] cluster -> [2Fe-2S] iron-sulfur cluster + IscU scaffold protein  (cytosol)
   Genes: fig_6666666_879901_peg_1413

39. MoaD sulfuration (nadh, assumed) (MOADSUx)
   IscS with bound sulfur + MoaD Protein with bound AMP + NADH -> AMP + IscS sulfur acceptor protein + MoaD Protein with thiocarboxylate + NAD+  (cytosol)
   Genes: fig_6666666_879901_peg_1412

40. Molybdopterin synthase (MPTS)
   Cyclic pyranopterin monophosphate + Cu2+ + 2 MoaD Protein with thiocarboxylate -> 5 H+ + 2 MoaD Protein with carboxylate + Molybdopterin  (cytosol)
   Genes: fig_6666666_879901_peg_1029

41. Molybdopterin synthase sulfurylase (MPTSS)
   ATP + H+ + MoaD Protein with carboxylate -> MoaD Protein with bound AMP + Diphosphate  (cytosol)
   Genes: fig_6666666_879901_peg_1441 or fig_6666666_879901_peg_3708

42. Molybdopterin adenylyltransferase (MPTAT), EC 2.7.7.75
   ATP + H+ + Molybdopterin -> Adenylated molybdopterin + Diphosphate  (cytosol)
   Genes: fig_6666666_879901_peg_234

43. Bis-molybdenum cofactor synthase (BMOCOS)
   Molybdenum cofactor + Adenylated molybdopterin -> AMP + Bis-molybdenum cofactor + Cu2+  (cytosol)
   Genes: fig_6666666_879901_peg_235

44. Bis-molybdopterin guanine dinucleotide synthase (single GDP) (BMOGDS1)
   Bis-molybdenum cofactor + GTP + H+ -> Bis-molybdopterin mono-guanine dinucleotide + Diphosphate  (cytosol)
   Genes: fig_6666666_879901_peg_1033 or (fig_6666666_879901_peg_1032 and fig_6666666_879901_peg_1033)

45. Bis-molybdopterin guanine dinucleotide synthase (BMOGDS2)
   Bis-molybdopterin mono-guanine dinucleotide + GTP + H+ -> Bis-molybdopterin guanine dinucleotide + Diphosphate  (cytosol)
   Genes: fig_6666666_879901_peg_1033 or (fig_6666666_879901_peg_1032 and fig_6666666_879901_peg_1033)

46. Molybdenum cofactor synthase (MOCOS)
   2 H+ + Molybdate + Adenylated molybdopterin -> AMP + Cu2+ + H2O + Molybdenum cofactor  (cytosol)
   Genes: fig_6666666_879901_peg_235

47. Dihydrofolate synthase (DHFS), EC 6.3.2.17
   ATP + Dihydropteroate + L-Glutamate -> ADP + 7,8-Dihydrofolate + H+ + Phosphate  (cytosol)
   Genes: fig_6666666_879901_peg_81

48. Dihydrofolate reductase (DHFR), EC 1.5.1.3
   7,8-Dihydrofolate + H+ + NADPH <-> NADP+ + 5,6,7,8-Tetrahydrofolate  (cytosol)
   Genes: fig_6666666_879901_peg_1604 or fig_6666666_879901_peg_1751

49. Gamma-glutamylcysteine synthetase (GLUCYS), EC 6.3.2.2
   ATP + L-Cysteine + L-Glutamate -> ADP + Gamma-L-Glutamyl-L-cysteine + H+ + Phosphate  (cytosol)
   Genes: fig_6666666_879901_peg_2971

50. Glutathione synthetase (GTHS), EC 6.3.2.3
   ATP + Gamma-L-Glutamyl-L-cysteine + Glycine -> ADP + Reduced glutathione + H+ + Phosphate  (cytosol)
   Genes: fig_6666666_879901_peg_748

51. Formaldehyde glutathione ligase (spontaneous) (FALGTHLs), EC 4.4.1.22
   Formaldehyde + Reduced glutathione <-> Hydroxymethylglutathione  (cytosol)
   Genes: none (spontaneous)

52. Formaldehyde dehydrogenase (FALDH2), EC 1.1.1, 1.1.1.284
   Hydroxymethylglutathione + NAD+ <-> S-Formylglutathione + H+ + NADH  (cytosol)
   Genes: fig_6666666_879901_peg_428

53. S-Formylglutathione hydralase (SFGTHi), EC 3.1.2.12
   S-Formylglutathione + H2O -> Formate + Reduced glutathione + H+  (cytosol)
   Genes: fig_6666666_879901_peg_429

54. Glutathione oxidoreductase (GTHOr), EC 1.8.1.7
   Oxidized glutathione + H+ + NADPH <-> 2 Reduced glutathione + NADP+  (cytosol)
   Genes: fig_6666666_879901_peg_198

55. Glutamyl-tRNA synthetase (GLUTRS), EC 6.1.1.24
   ATP + L-Glutamate + TRNA (Glu) -> AMP + L-Glutamyl-tRNA(Glu) + Diphosphate  (cytosol)
   Genes: fig_6666666_879901_peg_3172 or fig_6666666_879901_peg_3512

56. Glutamyl-tRNA reductase (GLUTRR), EC 1.2.1.70
   L-Glutamyl-tRNA(Glu) + H+ + NADPH -> L-Glutamate 1-semialdehyde + NADP+ + TRNA (Glu)  (cytosol)
   Genes: fig_6666666_879901_peg_3712

57. Glutamate-1-semialdehyde aminotransferase (G1SAT), EC 5.4.3.8
   L-Glutamate 1-semialdehyde <-> 5-Amino-4-oxopentanoate  (cytosol)
   Genes: fig_6666666_879901_peg_696

58. Porphobilinogen synthase (PPBNGS), EC 4.2.1.24
   2 5-Amino-4-oxopentanoate -> H+ + 2 H2O + Porphobilinogen  (cytosol)
   Genes: fig_6666666_879901_peg_1756

59. Hydroxymethylbilane synthase (HMBS), EC 4.3.1.8
   H2O + 4 Porphobilinogen -> Hydroxymethylbilane + 4 Ammonium  (cytosol)
   Genes: fig_6666666_879901_peg_3062

60. Uroporphyrinogen-III synthase (UPP3S), EC 4.2.1.75
   Hydroxymethylbilane -> H2O + Uroporphyrinogen III  (cytosol)
   Genes: fig_6666666_879901_peg_3063

61. Uroporphyrinogen methyltransferase (UPP3MT), EC 2.1.1.107
   2 S-Adenosyl-L-methionine + Uroporphyrinogen III -> 2 S-Adenosyl-L-homocysteine + Dihydrosirohydrochlorin + H+  (cytosol)
   Genes: fig_6666666_879901_peg_2119 or fig_6666666_879901_peg_3064 or fig_6666666_879901_peg_60

62. Sirohydrochlorin dehydrogenase (NAD) (SHCHD2), EC 1.3.1.76
   Dihydrosirohydrochlorin + NAD+ -> H+ + NADH + Sirohydrochlorin  (cytosol)
   Genes: fig_6666666_879901_peg_2119 or fig_6666666_879901_peg_60

63. Uroporphyrinogen decarboxylase (uroporphyrinogen III) (UPPDC1), EC 4.1.1.37
   4 H+ + Uroporphyrinogen III -> 4 CO2 + Coproporphyrinogen III  (cytosol)
   Genes: fig_6666666_879901_peg_2989

64. Coproporphyrinogen oxidase (O2 required) (CPPPGO), EC 1.3.3.3
   Coproporphyrinogen III + 2 H+ + O2 -> 2 CO2 + 2 H2O + Protoporphyrinogen IX  (cytosol)
   Genes: fig_6666666_879901_peg_1428

65. Protoporphyrinogen oxidase (aerobic) (PPPGO), EC 1.3.3.4
   1.5 O2 + Protoporphyrinogen IX -> 3 H2O + Protoporphyrin  (cytosol)
   Genes: fig_6666666_879901_peg_3710 or fig_6666666_879901_peg_693

66. Oxygen Independent coproporphyrinogen-III oxidase (CPPPGO2), EC 1.3.99.22
   2 S-Adenosyl-L-methionine + Coproporphyrinogen III -> 2 CO2 + 2 5'-Deoxyadenosine + 2 L-Methionine + Protoporphyrinogen IX  (cytosol)
   Genes: fig_6666666_879901_peg_700

67. O-Phospho-4-hydroxy-L-threonine:2-oxoglutarate aminotransferase (OHPBAT), EC 2.6.1.52
   L-Glutamate + 2-Oxo-3-hydroxy-4-phosphobutanoate <-> 2-Oxoglutarate + O-Phospho-4-hydroxy-L-threonine  (cytosol)
   Genes: fig_6666666_879901_peg_2908

68. 4-Hydroxy-L-threonine synthase (4HTHRS), EC 4.2.3.1
   H2O + O-Phospho-4-hydroxy-L-threonine -> 4-Hydroxy-L-threonine + Phosphate  (cytosol)
   Genes: fig_6666666_879901_peg_2257

69. S-adenosylmethione:2-demethylmenaquinone methyltransferase (AMMQT8_2)
   2-Demethylmenaquinone 8 + S-Adenosyl-L-methionine -> S-Adenosyl-L-homocysteine + H+ + Menaquinone 8  (cytosol)
   Genes: fig_6666666_879901_peg_1078 or fig_6666666_879901_peg_1764 or fig_6666666_879901_peg_389

70. L-aspartate oxidase (ASPO4)
   L-Aspartate + Menaquinone 8 -> H+ + Iminoaspartate + Menaquinol 8  (cytosol)
   Genes: fig_6666666_879901_peg_949

71. Quinolinate synthase (QULNS), EC 2.5.1.72
   Dihydroxyacetone phosphate + Iminoaspartate -> 2 H2O + Phosphate + Quinolinate  (cytosol)
   Genes: fig_6666666_879901_peg_2534

72. Nicotinate-nucleotide diphosphorylase (carboxylating) (NNDPR), EC 2.4.2.19
   2 H+ + 5-Phospho-alpha-D-ribose 1-diphosphate + Quinolinate -> CO2 + Nicotinate D-ribonucleotide + Diphosphate  (cytosol)
   Genes: fig_6666666_879901_peg_2771

73. 4-amino-2-methyl-5-phosphomethylpyrimidine synthetase (AMPMS)
   5-amino-1-(5-phospho-D-ribosyl)imidazole + H2O -> 4-Amino-2-methyl-5-phosphomethylpyrimidine + 2 Formate + 4 H+  (cytosol)
   Genes: fig_6666666_879901_peg_2247

74. Phosphomethylpyrimidine kinase (PMPK), EC 2.7.4.7
   4-Amino-2-methyl-5-phosphomethylpyrimidine + ATP -> 2-Methyl-4-amino-5-hydroxymethylpyrimidine diphosphate + ADP  (cytosol)
   Genes: fig_6666666_879901_peg_3047 or fig_6666666_879901_peg_694

75. 2-Methyl-4-amino-5-hydroxymethylpyrimidine diphosphatase (2MAHMP)
   2-Methyl-4-amino-5-hydroxymethylpyrimidine diphosphate + H2O -> 4-Amino-2-methyl-5-phosphomethylpyrimidine + H+ + Phosphate  (cytosol)
   Genes: fig_6666666_879901_peg_3586

76. 4-amino-2-methyl-5-phosphomethylpyrimidine synthetase (AMPMS2)
   5-amino-1-(5-phospho-D-ribosyl)imidazole + H2O + NAD+ -> 4-Amino-2-methyl-5-phosphomethylpyrimidine + 2 Formate + 3 H+ + NADH  (cytosol)
   Genes: fig_6666666_879901_peg_2247

77. 5-amino-6-(5-phosphoribosylamino)uracil reductase (APRAUR), EC 1.1.1.193
   5-Amino-6-(5'-phosphoribosylamino)uracil + H+ + NADPH -> 5-Amino-6-(5'-phosphoribitylamino)uracil + NADP+  (cytosol)
   Genes: fig_6666666_879901_peg_2753 or fig_6666666_879901_peg_2947

78. Pyrimidine phosphatase (PMDPHT), EC 3.1.3.-
   5-Amino-6-(5'-phosphoribitylamino)uracil + H2O -> 4-(1-D-Ribitylamino)-5-aminouracil + Phosphate  (cytosol)
   Genes: fig_6666666_879901_peg_2947

79. Riboflavin synthase (RBFSa), EC 2.5.1.78
   4-(1-D-Ribitylamino)-5-aminouracil + 3,4-dihydroxy-2-butanone 4-phosphate -> 6,7-Dimethyl-8-(1-D-ribityl)lumazine + 2 H2O + Phosphate  (cytosol)
   Genes: fig_6666666_879901_peg_1048 or fig_6666666_879901_peg_2755 or fig_6666666_879901_peg_2947

80. Riboflavin synthase (RBFSb), EC 2.5.1.9
   2 6,7-Dimethyl-8-(1-D-ribityl)lumazine -> 4-(1-D-Ribitylamino)-5-aminouracil + Riboflavin  (cytosol)
   Genes: fig_6666666_879901_peg_2947

81. Flavin reductase (FLVR), EC 1.5.1.41
   H+ + NADPH + Riboflavin -> NADP+ + Reduced riboflavin  (cytosol)
   Genes: fig_6666666_879901_peg_1750

82. Flavin reductase (NAD) (FLVRx), EC 1.5.1.41
   H+ + NADH + Riboflavin -> NAD+ + Reduced riboflavin  (cytosol)
   Genes: fig_6666666_879901_peg_1750

83. Riboflavin kinase (RBFK), EC 2.7.1.26
   ATP + Riboflavin -> ADP + FMN + H+  (cytosol)
   Genes: fig_6666666_879901_peg_339 or fig_6666666_879901_peg_549

84. FMN adenylyltransferase (FMNAT), EC 2.7.7.2
   ATP + FMN + H+ -> FAD + Diphosphate  (cytosol)
   Genes: fig_6666666_879901_peg_549

85. FMN reductase (FMNRx), EC 1.5.1.42
   FMN + H+ + NADH -> Reduced FMN + NAD+  (cytosol)
   Genes: fig_6666666_879901_peg_1750 or fig_6666666_879901_peg_434

86. FMN reductase (FMNRx2), EC 1.5.1.39
   FMN + H+ + NADPH -> Reduced FMN + NADP+  (cytosol)
   Genes: fig_6666666_879901_peg_1750

87. Aspartate 1-decarboxylase (ASP1DC), EC 4.1.1.15
   L-Aspartate + H+ -> Beta-Alanine + CO2  (cytosol)
   Genes: fig_6666666_879901_peg_2059 or fig_6666666_879901_peg_3163

88. Pantothenate synthase (PANTS), EC 6.3.2.1
   Beta-Alanine + ATP + (R)-Pantoate -> AMP + H+ + (R)-Pantothenate + Diphosphate  (cytosol)
   Genes: fig_6666666_879901_peg_3164

89. Pantothenate kinase (PNTK), EC 2.7.1.33
   ATP + (R)-Pantothenate -> D-4'-Phosphopantothenate + ADP + H+  (cytosol)
   Genes: fig_6666666_879901_peg_651

90. Phosphopantothenate-cysteine ligase (PPNCL2), EC 6.3.2.5
   D-4'-Phosphopantothenate + CTP + L-Cysteine -> N-((R)-4-Phosphopantothenoyl)-L-cysteine + CMP + H+ + Diphosphate  (cytosol)
   Genes: fig_6666666_879901_peg_2287

91. Phosphopantothenoylcysteine decarboxylase (PPCDC), EC 4.1.1.36
   N-((R)-4-Phosphopantothenoyl)-L-cysteine + H+ -> CO2 + Pantetheine 4'-phosphate  (cytosol)
   Genes: fig_6666666_879901_peg_2287

92. Pantetheine-phosphate adenylyltransferase (PTPATi), EC 2.7.7.3
   ATP + H+ + Pantetheine 4'-phosphate -> Dephospho-CoA + Diphosphate  (cytosol)
   Genes: fig_6666666_879901_peg_3304

93. Dephospho-CoA kinase (DPCOAK), EC 2.7.1.24
   ATP + Dephospho-CoA -> ADP + CoA + H+  (cytosol)
   Genes: fig_6666666_879901_peg_277

94. L-aspartate oxidase (ASPO3)
   L-Aspartate + Ubiquinone-8 -> H+ + Iminoaspartate + Ubiquinol-8  (cytosol)
   Genes: fig_6666666_879901_peg_949

95. L-aspartate oxidase (ASPO5), EC 1.5.99
   L-Aspartate + Fumarate -> H+ + Iminoaspartate + Succinate  (cytosol)
   Genes: fig_6666666_879901_peg_949

96. L-aspartate oxidase (ASPO6), EC 1.4.3.16
   L-Aspartate + O2 -> H+ + Hydrogen peroxide + Iminoaspartate  (cytosol)
   Genes: fig_6666666_879901_peg_949

97. Biotin synthase (ala-L producing) (BTS2)
   L-Cysteine + Dethiobiotin -> L-Alanine + Biotin + 2 H+  (cytosol)
   Genes: fig_6666666_879901_peg_2324

98. Biotin synthase (BTS4), EC 2.8.1.6
   S-Adenosyl-L-methionine + Dethiobiotin + Sulfur -> Biotin + 5'-Deoxyadenosine + H+ + L-Methionine  (cytosol)
   Genes: fig_6666666_879901_peg_2324

99. Cobinamide adenyltransferase (CBIAT), EC 2.5.1.17
   ATP + Cobinamide + H+ <-> Adenosyl cobinamide + Inorganic triphosphate  (cytosol)
   Genes: fig_6666666_879901_peg_455

100. Cob(I)alamin adenosyltransferase (CBLAT), EC 2.5.1.17
   ATP + Cob(I)alamin + H+ <-> Adenosylcobalamin + Inorganic triphosphate  (cytosol)
   Genes: fig_6666666_879901_peg_455

101. Cobinamide adenyltransferase (CBIAT_DELETE)
   ATP + Cobinamide + H2O -> Adenosyl cobinamide + Phosphate + Diphosphate  (cytosol)
   Genes: fig_6666666_879901_peg_455

102. Cob(I)alamin adenosyltransferase (CBLAT_DELETE), EC 2.5.1.17
   ATP + Cob(I)alamin + H2O -> Adenosylcobalamin + Phosphate + Diphosphate  (cytosol)
   Genes: fig_6666666_879901_peg_455

103. Chorismate pyruvate lyase (CHRPL), EC 4.1.3.40
   Chorismate -> 4-Hydroxybenzoate + Pyruvate  (cytosol)
   Genes: fig_6666666_879901_peg_2391

104. Hydroxybenzoate octaprenyltransferase (HBZOPT), EC 2.5.1.39
   4-Hydroxybenzoate + All-trans-Octaprenyl diphosphate -> 3-Octaprenyl-4-hydroxybenzoate + Diphosphate  (cytosol)
   Genes: fig_6666666_879901_peg_2392

105. Octaprenyl-hydroxybenzoate decarboxylase (OPHBDC), EC 4.1.1.98
   3-Octaprenyl-4-hydroxybenzoate + H+ -> 2-Octaprenylphenol + CO2  (cytosol)
   Genes: fig_6666666_879901_peg_1749

106. 2-Octaprenylphenol hydroxylase (OPHHX)
   2-Octaprenylphenol + 0.5 O2 -> 2-Octaprenyl-6-hydroxyphenol  (cytosol)
   Genes: fig_6666666_879901_peg_1762

107. Cyclic pyranopterin monophosphate synthase (CPMPS), EC 4.1.99.18
   GTP + H2O -> Cyclic pyranopterin monophosphate + Diphosphate  (cytosol)
   Genes: fig_6666666_879901_peg_1028 or fig_6666666_879901_peg_1030

108. 3,4-Dihydroxy-2-butanone-4-phosphate synthase (DB4PS), EC 4.1.99.12
   D-Ribulose 5-phosphate -> 3,4-dihydroxy-2-butanone 4-phosphate + Formate + H+  (cytosol)
   Genes: fig_6666666_879901_peg_2754 or fig_6666666_879901_peg_3985

109. 2,3-dihydroxybenzoylserine hydrolase (DHBSH)
   2,3-dihydroxybenzoylserine + H2O -> 2,3-Dihydroxybenzoate + L-Serine  (cytosol)

110. 2,3-dihydroxybenzoate adenylate synthase (DHBS), EC 2.7.7.58
   2,3-Dihydroxybenzoate + ATP + H+ -> (2,3-Dihydroxybenzoyl)adenylate + Diphosphate  (cytosol)
   Genes: fig_6666666_879901_peg_293

111. Enterochelin synthase (ENTCS)
   3 (2,3-Dihydroxybenzoyl)adenylate + 3 L-seryl-AMP -> 6 AMP + Enterochelin + 9 H+  (cytosol)
   Genes: fig_6666666_879901_peg_2080

112. Enterochelin synthase (ENTCS_1)
   3 (2,3-Dihydroxybenzoyl)adenylate + 3 L-seryl-AMP -> 6 AMP + Enterochelin + 6 H+  (cytosol)
   Genes: fig_6666666_879901_peg_2080

113. (L-seryl)adenylate synthase (SERASr)
   ATP + H+ + L-Serine <-> Diphosphate + L-seryl-AMP  (cytosol)
   Genes: fig_6666666_879901_peg_2079

114. 1-hydroxy-2-methyl-2-(E)-butenyl 4-diphosphate reductase (dmpp) (DMPPS), EC 1.17.1.2
   H+ + 1-hydroxy-2-methyl-2-(E)-butenyl 4-diphosphate + NADH -> Dimethylallyl diphosphate + H2O + NAD+  (cytosol)
   Genes: fig_6666666_879901_peg_283

115. Dimethylallyltranstransferase (DMATT), EC 2.5.1.1
   Dimethylallyl diphosphate + Isopentenyl diphosphate -> Geranyl diphosphate + Diphosphate  (cytosol)
   Genes: fig_6666666_879901_peg_2982

116. Geranyltranstransferase (GRTT), EC 2.5.1.10
   Geranyl diphosphate + Isopentenyl diphosphate -> Farnesyl diphosphate + Diphosphate  (cytosol)
   Genes: fig_6666666_879901_peg_2982

117. Octaprenyl pyrophosphate synthase (OCTDPS), EC 2.5.1.90
   Farnesyl diphosphate + 5 Isopentenyl diphosphate -> All-trans-Octaprenyl diphosphate + 5 Diphosphate  (cytosol)
   Genes: fig_6666666_879901_peg_556

118. 1,4-dihydroxy-2-naphthoate octaprenyltransferase (DHNAOT4), EC 2.5.1.74
   1,4-Dihydroxy-2-naphthoate + H+ + All-trans-Octaprenyl diphosphate -> 2-Demethylmenaquinol 8 + CO2 + Diphosphate  (cytosol)
   Genes: fig_6666666_879901_peg_2342

119. S-adenosylmethione:2-demthylmenaquinole methyltransferase (menaquinone 8) (AMMQLT8), EC 2.1.1.163
   2-Demethylmenaquinol 8 + S-Adenosyl-L-methionine -> S-Adenosyl-L-homocysteine + H+ + Menaquinol 8  (cytosol)
   Genes: fig_6666666_879901_peg_1764

120. Undecaprenyl diphosphate synthase (UDCPDPS), EC 2.5.1, 2.5.1.31, 2.5.1.
   Farnesyl diphosphate + 8 Isopentenyl diphosphate -> 8 Diphosphate + Undecaprenyl diphosphate  (cytosol)
   Genes: fig_6666666_879901_peg_1733

121. Isopentenyl-diphosphate D-isomerase (IPDDI), EC 5.3.3.2
   Isopentenyl diphosphate <-> Dimethylallyl diphosphate  (cytosol)
   Genes: fig_6666666_879901_peg_1393

122. Erythrose 4-phosphate dehydrogenase (E4PD), EC 1.2.1.72
   D-Erythrose 4-phosphate + H2O + NAD+ <-> 4-Phospho-D-erythronate + 2 H+ + NADH  (cytosol)
   Genes: fig_6666666_879901_peg_1837 or fig_6666666_879901_peg_2894

123. Erythronate 4-phosphate (4per) dehydrogenase (PERD), EC 1.1.1.290
   4-Phospho-D-erythronate + NAD+ <-> H+ + NADH + 2-Oxo-3-hydroxy-4-phosphobutanoate  (cytosol)
   Genes: fig_6666666_879901_peg_1989

124. FAD reductase (FADRx), EC 1.5.1.45
   FAD + H+ + NADH -> FADH2 + NAD+  (cytosol)
   Genes: fig_6666666_879901_peg_1750 or fig_6666666_879901_peg_3191

125. Fe(III) reduction (FE3Ri)
   FADH2 + 2 Fe3+ -> FAD + 2 Fe2+ + 2 H+  (cytosol)
   Genes: fig_6666666_879901_peg_1750

126. Glutathione hydralase (periplasmic) (GTHRDHpp), EC 3.4.19, 3.4.19.13
   Reduced glutathione + H2O -> Cys-Gly + L-Glutamate  (periplasm)
   Genes: fig_6666666_879901_peg_515

127. GTP cyclohydrolase I (GTPCI), EC 3.5.4.16
   GTP + H2O -> 2-Amino-4-hydroxy-6-(erythro-1,2,3-trihydroxypropyl)dihydropteridine triphosphate + Formate + H+  (cytosol)
   Genes: fig_6666666_879901_peg_1692 or fig_6666666_879901_peg_2327

128. Dihydroneopterin triphosphate pyrophosphatase (DNTPPA), EC 3.6.1.67
   2-Amino-4-hydroxy-6-(erythro-1,2,3-trihydroxypropyl)dihydropteridine triphosphate + H2O -> Dihydroneopterin monophosphate + H+ + Diphosphate  (cytosol)
   Genes: fig_6666666_879901_peg_1221 or fig_6666666_879901_peg_1611 or fig_6666666_879901_peg_1949 or fig_6666666_879901_peg_2428 or fig_6666666_879901_peg_2794

129. Dihydroneopterin monophosphate dephosphorylase (DNMPPA), EC 3.6.1.-
   Dihydroneopterin monophosphate + H2O -> Dihydroneopterin + Phosphate  (cytosol)
   Genes: fig_6666666_879901_peg_1221 or fig_6666666_879901_peg_1611 or fig_6666666_879901_peg_2428 or fig_6666666_879901_peg_2794

130. GTP diphosphokinase (GTPDPK), EC 2.7.6.5
   ATP + GTP -> AMP + Guanosine 3'-diphosphate 5'-triphosphate + H+  (cytosol)
   Genes: fig_6666666_879901_peg_2447

131. Guanosine-5'-triphosphate,3'-diphosphate diphosphatase (GTPDPDP), EC 3.6.1.40
   Guanosine 3'-diphosphate 5'-triphosphate + H2O -> H+ + Phosphate + Guanosine 3',5'-bis(diphosphate)  (cytosol)
   Genes: fig_6666666_879901_peg_1747

132. Guanosine-3',5'-bis(diphosphate) 3'-diphosphatase (PPGPPDP), EC 3.1.7.2
   H2O + Guanosine 3',5'-bis(diphosphate) -> GDP + Diphosphate  (cytosol)
   Genes: fig_6666666_879901_peg_3952

133. Hydroxyethylthiazole kinase (HETZK), EC 2.7.1.50
   4-Methyl-5-(2-hydroxyethyl)-thiazole + ATP -> 4-Methyl-5-(2-phosphoethyl)-thiazole + ADP + H+  (cytosol)
   Genes: fig_6666666_879901_peg_3191

134. Hydroxymethylpyrimidine kinase (ATP) (HMPK1), EC 2.7.1.49
   4-Amino-5-hydroxymethyl-2-methylpyrimidine + ATP -> 4-Amino-2-methyl-5-phosphomethylpyrimidine + ADP + H+  (cytosol)
   Genes: fig_6666666_879901_peg_2395 or fig_6666666_879901_peg_3047 or fig_6666666_879901_peg_694

135. 1-hydroxy-2-methyl-2-(E)-butenyl 4-diphosphate reductase (ipdp) (IPDPS), EC 1.17.1.2
   H+ + 1-hydroxy-2-methyl-2-(E)-butenyl 4-diphosphate + NADH -> H2O + Isopentenyl diphosphate + NAD+  (cytosol)
   Genes: fig_6666666_879901_peg_283 or fig_6666666_879901_peg_545

136. Lipoyl(octanoyl) transferase (LIPOCT)
   H+ + Octanoyl-ACP (n-C8:0ACP) -> Acyl carrier protein + Octanoate (protein bound)  (cytosol)
   Genes: fig_6666666_879901_peg_127

137. 3-methyl-2-oxobutanoate hydroxymethyltransferase (MOHMT), EC 2.1.2.11
   3-Methyl-2-oxobutanoate + H2O + 5,10-Methylenetetrahydrofolate -> 2-Dehydropantoate + 5,6,7,8-Tetrahydrofolate  (cytosol)
   Genes: fig_6666666_879901_peg_3165

138. 2-dehydropantoate 2-reductase (DPR), EC 1.1.1.169
   2-Dehydropantoate + H+ + NADPH -> NADP+ + (R)-Pantoate  (cytosol)
   Genes: fig_6666666_879901_peg_1669

139. NAD diphosphatase (NADDP), EC 3.6.1.9
   H2O + NAD+ -> AMP + 2 H+ + NMN  (cytosol)
   Genes: fig_6666666_879901_peg_257 or fig_6666666_879901_peg_2610

140. Nicotinamide-nucleotide adenylyltransferase (NMNAT), EC 2.7.7.18
   ATP + H+ + NMN -> NAD+ + Diphosphate  (cytosol)
   Genes: fig_6666666_879901_peg_160

141. NAD kinase (NADK), EC 2.7.1.23
   ATP + NAD+ -> ADP + H+ + NADP+  (cytosol)
   Genes: fig_6666666_879901_peg_3780

142. NAD synthase (nh3) (NADS1), EC 6.3.1.5
   ATP + Deamino-NAD+ + Ammonium -> AMP + H+ + NAD+ + Diphosphate  (cytosol)
   Genes: fig_6666666_879901_peg_2542 or fig_6666666_879901_peg_537

143. Nicotinamidase (NNAM), EC 3.5.1.19
   H2O + Nicotinamide -> Nicotinate + Ammonium  (cytosol)
   Genes: fig_6666666_879901_peg_1387 or fig_6666666_879901_peg_1963 or fig_6666666_879901_peg_2659

144. Naphthoate synthase (NPHS), EC 4.1.3.36
   O-Succinylbenzoyl-CoA -> CoA + 1,4-Dihydroxy-2-naphthoate  (cytosol)

145. Ribosylnicotinamide kinase (RNMK), EC 2.7.1.22
   ATP + N Ribosylnicotinamide C11H15N2O5 -> ADP + H+ + NMN  (cytosol)
   Genes: fig_6666666_879901_peg_1100

146. Tyrosine lyase (TYRL), EC 4.1.99.19
   S-Adenosyl-L-methionine + NADPH + L-Tyrosine -> P-Cresol + 5'-Deoxyadenosine + Dehydroglycine + H+ + L-Methionine + NADP+  (cytosol)
   Genes: fig_6666666_879901_peg_3030

Genes: fig_6666666_879901_peg_3586, fig_6666666_879901_peg_2257, fig_6666666_879901_peg_1304, fig_6666666_879901_peg_1980, fig_6666666_879901_peg_1981, fig_6666666_879901_peg_522, fig_6666666_879901_peg_2922, fig_6666666_879901_peg_2740, fig_6666666_879901_peg_1764, fig_6666666_879901_peg_1078, fig_6666666_879901_peg_389, fig_6666666_879901_peg_2247, fig_6666666_879901_peg_2753, fig_6666666_879901_peg_2947, fig_6666666_879901_peg_2059, fig_6666666_879901_peg_3163, fig_6666666_879901_peg_949, fig_6666666_879901_peg_235, fig_6666666_879901_peg_1033, fig_6666666_879901_peg_1032, fig_6666666_879901_peg_2324, fig_6666666_879901_peg_455, fig_6666666_879901_peg_3715, fig_6666666_879901_peg_2391, fig_6666666_879901_peg_1028, fig_6666666_879901_peg_1030, fig_6666666_879901_peg_1428, fig_6666666_879901_peg_700, fig_6666666_879901_peg_2754, fig_6666666_879901_peg_3985, fig_6666666_879901_peg_293, fig_6666666_879901_peg_1604, fig_6666666_879901_peg_1751, fig_6666666_879901_peg_81, fig_6666666_879901_peg_2342, fig_6666666_879901_peg_2982, fig_6666666_879901_peg_283, fig_6666666_879901_peg_1221, fig_6666666_879901_peg_1611, fig_6666666_879901_peg_2428, fig_6666666_879901_peg_2794, fig_6666666_879901_peg_1949, fig_6666666_879901_peg_277, fig_6666666_879901_peg_1669, fig_6666666_879901_peg_1735, fig_6666666_879901_peg_2983, fig_6666666_879901_peg_1837, fig_6666666_879901_peg_2894, fig_6666666_879901_peg_2080, fig_6666666_879901_peg_1750, fig_6666666_879901_peg_3191, fig_6666666_879901_peg_428, fig_6666666_879901_peg_1781, fig_6666666_879901_peg_549, fig_6666666_879901_peg_434, fig_6666666_879901_peg_696, fig_6666666_879901_peg_2971, fig_6666666_879901_peg_3712, fig_6666666_879901_peg_3172, fig_6666666_879901_peg_3512, fig_6666666_879901_peg_198, fig_6666666_879901_peg_515, fig_6666666_879901_peg_748, fig_6666666_879901_peg_1692, fig_6666666_879901_peg_2327, fig_6666666_879901_peg_1747, fig_6666666_879901_peg_2447, fig_6666666_879901_peg_2392, fig_6666666_879901_peg_2221, fig_6666666_879901_peg_310, fig_6666666_879901_peg_3062, fig_6666666_879901_peg_2395, fig_6666666_879901_peg_3047, fig_6666666_879901_peg_694, fig_6666666_879901_peg_1412, fig_6666666_879901_peg_1413, fig_6666666_879901_peg_1393, fig_6666666_879901_peg_545, fig_6666666_879901_peg_127, fig_6666666_879901_peg_126, fig_6666666_879901_peg_2723, fig_6666666_879901_peg_2722, fig_6666666_879901_peg_3165, fig_6666666_879901_peg_234, fig_6666666_879901_peg_1029, fig_6666666_879901_peg_1441, fig_6666666_879901_peg_3708, fig_6666666_879901_peg_257, fig_6666666_879901_peg_2610, fig_6666666_879901_peg_3780, fig_6666666_879901_peg_2542, fig_6666666_879901_peg_537, fig_6666666_879901_peg_160, fig_6666666_879901_peg_1387, fig_6666666_879901_peg_1963, fig_6666666_879901_peg_2659, fig_6666666_879901_peg_2771, fig_6666666_879901_peg_556, fig_6666666_879901_peg_2908, fig_6666666_879901_peg_1749, fig_6666666_879901_peg_1762, fig_6666666_879901_peg_3164, fig_6666666_879901_peg_1997, fig_6666666_879901_peg_229, fig_6666666_879901_peg_1818, fig_6666666_879901_peg_2442, fig_6666666_879901_peg_1989, fig_6666666_879901_peg_651, fig_6666666_879901_peg_1756, fig_6666666_879901_peg_2287, fig_6666666_879901_peg_3952, fig_6666666_879901_peg_3710, fig_6666666_879901_peg_693, fig_6666666_879901_peg_3304, fig_6666666_879901_peg_3540, fig_6666666_879901_peg_2534, fig_6666666_879901_peg_339, fig_6666666_879901_peg_1048, fig_6666666_879901_peg_2755, fig_6666666_879901_peg_1100, fig_6666666_879901_peg_214, fig_6666666_879901_peg_2549, fig_6666666_879901_peg_2550, fig_6666666_879901_peg_2548, fig_6666666_879901_peg_2551, fig_6666666_879901_peg_2079, fig_6666666_879901_peg_429, fig_6666666_879901_peg_2119, fig_6666666_879901_peg_60, fig_6666666_879901_peg_1123, fig_6666666_879901_peg_2232, fig_6666666_879901_peg_2757, fig_6666666_879901_peg_1705, fig_6666666_879901_peg_2161, fig_6666666_879901_peg_514, fig_6666666_879901_peg_665, fig_6666666_879901_peg_3190, fig_6666666_879901_peg_3028, fig_6666666_879901_peg_3030, fig_6666666_879901_peg_1733, fig_6666666_879901_peg_3064, fig_6666666_879901_peg_3063, fig_6666666_879901_peg_2989